gondoate biosynthesis (anaerobic) in an organism or community that the file does not name
Subsystem of filtered-Reactions.tbl (DriesClose/Validation-PaRMMoSaHN), a genome-scale metabolic model of an organism or community that the file does not name. It holds 18 reactions and 4 genes.

- H+ + Octanoyl-ACP + Malonyl-acyl-carrierprotein- => CO2 + 3-oxodecanoyl-acp + ACP in the cytosol. Octanoyl-[acyl-carrier protein]:malonyl-[acyl-carrier-protein] C-acyltransferase (decarboxylating) (EC 2.3.1.179, 2.3.1.41), encoded by OCPOBL_03320 or OCPOBL_03330 or OCPOBL_08960 or OCPOBL_12785. KEGG R04960; MetaNetX MNXR109251.
- H+ + Myristoyl-ACP + Malonyl-acyl-carrierprotein- => CO2 + 3-oxohexadecanoyl-acp + ACP in the cytosol. Tetradecanoyl-[acyl-carrier protein]:malonyl-[acyl-carrier-protein] C-acyltransferase (decarboxylating) (EC 2.3.1.179, 2.3.1.41), encoded by OCPOBL_03320 or OCPOBL_03330 or OCPOBL_08960 or OCPOBL_12785. KEGG R04968; MetaNetX MNXR109257.
- H+ + Dodecanoyl-ACP + Malonyl-acyl-carrierprotein- => CO2 + 3-oxotetradecanoyl-acp + ACP in the cytosol. dodecanoyl-[acyl-carrier-protein]:malonyl-[acyl-carrier-protein] C-acyltransferase (decarboxylating) (EC 2.3.1.179, 2.3.1.41), encoded by OCPOBL_03320 or OCPOBL_03330 or OCPOBL_08960 or OCPOBL_12785. KEGG R04726; MetaNetX MNXR109082.
- H+ + Butyryl-ACP + Malonyl-acyl-carrierprotein- => CO2 + 3-Oxohexanoyl-[acp] + ACP in the cytosol. butyryl-[acyl-carrier protein]:malonyl-[acyl-carrier-protein] C-acyltransferase (decarboxylating) (EC 2.3.1.179, 2.3.1.41), encoded by OCPOBL_03320 or OCPOBL_03330 or OCPOBL_08960 or OCPOBL_12785. KEGG R04952; MetaNetX MNXR109245.
- H+ + Decanoyl-ACP + Malonyl-acyl-carrierprotein- => CO2 + 3-oxododecanoyl-acp + ACP in the cytosol. Decanoyl-[acyl-carrier protein]:malonyl-[acyl-carrier-protein] C-acyltransferase (decarboxylating) (EC 2.3.1.179, 2.3.1.41), encoded by OCPOBL_03320 or OCPOBL_03330 or OCPOBL_08960 or OCPOBL_12785. KEGG R04963; MetaNetX MNXR109254.
- H+ + Hexanoyl-ACP + Malonyl-acyl-carrierprotein- => CO2 + 3-oxooctanoyl-acp + ACP in the cytosol. hexanoyl-[acyl-carrier protein]:malonyl-[acyl-carrier-protein] C-acyltransferase (decarboxylating) (EC 2.3.1.179, 2.3.1.41), encoded by OCPOBL_03320 or OCPOBL_03330 or OCPOBL_08960 or OCPOBL_12785. KEGG R04957; MetaNetX MNXR109248.
- H+ + Malonyl-acyl-carrierprotein- + cis-dec-3-enoyl-[acyl-carrier protein] => CO2 + ACP + 3-oxo-cis-dodec-5-enoyl-[acyl-carrier protein] in the cytosol. 3-oxoacyl-[acyl-carrier-protein] synthase (n-C12:1) (EC 2.3.1.179, 2.3.1.41), encoded by OCPOBL_03330.
- H+ + Malonyl-acyl-carrierprotein- + cis-dodec-5-enoyl-[acyl-carrier protein] => CO2 + ACP + 3-oxo-cis-myristol-7-eoyl-[acyl-carrier protein] in the cytosol. 3-oxoacyl-[acyl-carrier-protein] synthase (n-C14:1) (EC 2.3.1.179, 2.3.1.41), encoded by OCPOBL_03330.
- H+ + Malonyl-acyl-carrierprotein- + Tetradecenoyl-ACP => CO2 + ACP + 3-oxo-cis-palm-9-eoyl-[acyl-carrier protein] in the cytosol. 3-oxoacyl-[acyl-carrier-protein] synthase (n-C16:1) (EC 2.3.1.179, 2.3.1.41), encoded by OCPOBL_03330.
- H+ + Malonyl-acyl-carrierprotein- + Palmitoyl-ACP => CO2 + ACP + 3-Oxooctadecanoyl-[acyl-carrier protein] in the cytosol. 3-oxoacyl-[acyl-carrier-protein] synthase (n-C18:0) (EC 2.3.1.179, 2.3.1.41), encoded by OCPOBL_03330.
- H+ + Malonyl-acyl-carrierprotein- + Hexadecenoyl-ACP => CO2 + ACP + 3-oxo-cis-vacc-11-enoyl-[acyl-carrier protein] in the cytosol. 3-oxoacyl-[acyl-carrier-protein] synthase (n-C18:1) (EC 2.3.1.179, 2.3.1.41), encoded by OCPOBL_03330.
- 12 H+ + 8 NADPH + 4 Malonyl-acyl-carrierprotein- + Iso-C6:0 ACP => 4 CO2 + 4 H2O + 8 NADP + 4 ACP + Iso-C14:0 ACP in the cytosol. b-ketoacyl synthetase (Iso-C14:0) (EC 2.3.1.179, 2.3.1.41), encoded by OCPOBL_03330.
- 12 H+ + 8 NADPH + 4 Malonyl-acyl-carrierprotein- + Iso-C7:0 ACP => 4 CO2 + 4 H2O + 8 NADP + 4 ACP + iso-C15:0 ACP in the cytosol. b-ketoacyl synthetase (Iso-C15:0) (EC 2.3.1.179, 2.3.1.41), encoded by OCPOBL_03330.
- 15 H+ + 10 NADPH + 5 Malonyl-acyl-carrierprotein- + Fatty Acid (n-C5:0 ACP) => 5 CO2 + 5 H2O + 10 NADP + 5 ACP + pentadecanoyl-ACP (n-C15:0ACP) in the cytosol. b-ketoacyl synthetase (C15:0) (EC 2.3.1.179, 2.3.1.41), encoded by OCPOBL_03330.
- 15 H+ + 10 NADPH + 5 Malonyl-acyl-carrierprotein- + Iso-C6:0 ACP => 5 CO2 + 5 H2O + 10 NADP + 5 ACP + Iso-C16:0 ACP in the cytosol. b-ketoacyl synthetase (Iso-C16:0) (EC 2.3.1.179, 2.3.1.41), encoded by OCPOBL_03330.
- 18 H+ + 12 NADPH + 6 Malonyl-acyl-carrierprotein- + Fatty Acid (n-C5:0 ACP) => 6 CO2 + 6 H2O + 12 NADP + 6 ACP + heptadecanoyl-ACP (n-C17:0ACP) in the cytosol. b-ketoacyl synthetase (C17:0) (EC 2.3.1.179, 2.3.1.41), encoded by OCPOBL_03330.
- H+ + Malonyl-acyl-carrierprotein- => CO2 + Acetyl-ACP in the cytosol. MALONYL-ACPDECARBOX-RXN (EC 2.3.1.179, 2.3.1.41), encoded by OCPOBL_03330.
- H+ + Malonyl-acyl-carrierprotein- + Acetyl-ACP => CO2 + Acetoacetyl-ACP + ACP in the cytosol. Acyl-[acyl-carrier-protein]:malonyl-[acyl-carrier-protein] C-acyltransferase (decarboxylating) (EC 2.3.1.179, 2.3.1.41), encoded by OCPOBL_03320 or OCPOBL_03330 or OCPOBL_08960 or OCPOBL_12785. KEGG R04355; MetaNetX MNXR100912.

Genes: OCPOBL_03320, OCPOBL_03330, OCPOBL_08960, OCPOBL_12785